# Bacterial secretion system - Mycoplasma capricolum subsp. capricolum ATCC 27343
KEGG pathway mcp03070
Organism: Mycoplasma capricolum subsp. capricolum ATCC 27343 (Prokaryotes > Bacteria > Mycoplasmatota > Mycoplasma)
Projected from a reference pathway through KEGG orthologs, so not all of it need apply to this organism.
Class: Environmental Information Processing > Membrane transport

Gram-negative bacteria secrete a wide range of proteins whose functions include biogenesis of organelles, such as pilli and flagella, nutrient acquisition, virulence, and efflux of drugs and other toxins. Six distinct secretion systems have been shown to mediate protein export through the inner and outer membranes of Gram-negative bacteria. These pathways are highly conserved throughout the Gram-negative bacterial species. In Gram-positive bacteria, secreted proteins are commonly translocated across the single membrane by the Sec pathway or the two-arginine (Tat) pathway.

Genes
  MCAP_0498: membrane protein, putative [K12257]
  MCAP_0098: preprotein translocase, SecG subunit, putative [K03075]
  secY (MCAP_0677): preprotein translocase, SecY subunit [K03076]
  MCAP_0868: membrane protein oxaA [K03217]
  secA (MCAP_0045): preprotein translocase, SecA subunit [K03070; EC 7.4.2.8]
  ftsY (MCAP_0481): signal recognition particle-docking protein FtsY [K03110]
  ffh (MCAP_0549): signal recognition particle protein [K03106; EC 3.6.5.4]
  MCAP_0559: membrane protein, putative (TraG/TraD family) [K03205; EC 7.4.2.8]
